1262828.0 (lanl/friendlyNets): Fatty acid elongation
Organism: Clostridium sp. CAG:62
6 reactions and 1 gene.
The model file names no subsystems; reactions are grouped by the subsystem or pathway that their identifiers have in BiGG, VMH, KEGG or MetaCyc, so a group may be only a fragment of its pathway.

reaction | equation | compartment | EC | gene rule | PMID
Hexanoyl-CoA:acetyl-CoA C-acyltransferase | Hexanoyl-CoA + Acetyl-CoA <=> 3-Oxooctanoyl-CoA + CoA | cytosol | 2.3.1.16 | CDD75028.1 | -
Octanoyl-CoA:acetyl-CoA C-acyltransferase | Octanoyl-CoA + Acetyl-CoA <=> 3-Oxodecanoyl-CoA + CoA | cytosol | 2.3.1.16 | CDD75028.1 or CDD75028.1 | -
myristoyl-CoA:acetylCoA C-myristoyltransferase | Myristoyl-CoA + Acetyl-CoA <=> 3-Oxopalmitoyl-CoA + CoA | cytosol | 2.3.1.155, 2.3.1.16 | CDD75028.1 | -
Decanoyl-CoA:acetyl-CoA C-acyltransferase | Decanoyl-CoA + Acetyl-CoA <=> 3-Oxododecanoyl-CoA + CoA | cytosol | 2.3.1.16 | CDD75028.1 or CDD75028.1 | -
butanoyl-CoA:acetyl-CoA C-butanoyltransferase | Butyryl-CoA + Acetyl-CoA <=> 3-Oxohexanoyl-CoA + CoA | cytosol | 2.3.1.16, 2.3.1.9 | CDD75028.1 or CDD75028.1 | -
Lauroyl-CoA:acetyl-CoA C-acyltransferase | Lauroyl-CoA + Acetyl-CoA <=> 3-Oxotetradecanoyl-CoA + CoA | cytosol | 2.3.1.16 | CDD75028.1 or CDD75028.1 | -